modelPP_HSA (edkerk/pcSecYeastSpecies): Reactions with no subsystem (part 93 of 129)
Organism: Komagataella phaffii GS115
18092 reactions and 849 genes.

reaction | equation | compartment | EC | gene rule | PMID
r_PAS_chr2-1_0121_peptide_translation | 850 H2O + 425 ATP + 425 GTP + 3 L-Tyrosyl-tRNA(Tyr) + 14 L-Alanyl-tRNA(Ala) + 10 L-Arginyl-tRNA(Arg) + 11 L-Asparaginyl-tRNA(Asn) + L-Cysteinyl-tRNA(Cys) + 10 L-Glutaminyl-tRNA(Gln) + 16 Glycyl-tRNA(Gly) + 6 L-Histidyl-tRNA(His) + 25 L-Isoleucyl-tRNA(Ile) + 22 L-Leucyl-tRNA(Leu) + 18 L-Lysine-tRNA (Lys) + 4 L-Methionyl-tRNA (Met) + 4 L-Phenylalanyl-tRNA(Phe) + 8 L-Prolyl-tRNA(Pro) + 14 L-Seryl-tRNA(Ser) + 4 L-Threonyl-tRNA(Thr) + 2 L-Tryptophanyl-tRNA(Trp) + 12 L-Valyl-tRNA(Val) + 8 L-Aspartyl-tRNA(Asp) + 20 L-Glutamyl-tRNA(Glu) => 850 H+ + 850 Phosphate + 425 ADP + 425 GDP + 3 tRNA(Tyr) + 14 tRNA(Ala) + 10 tRNA(Arg) + 11 tRNA(Asn) + tRNA(Cys) + 10 tRNA(Gln) + 16 tRNA(Gly) + 6 tRNA(His) + 25 tRNA(Ile) + 22 tRNA(Leu) + 18 tRNA(Lys) + 4 tRNA(Met) + 4 tRNA(Phe) + 8 tRNA(Pro) + 14 tRNA(Ser) + 4 tRNA(Thr) + 2 tRNA(Trp) + 12 tRNA(Val) + 8 tRNA(Asp) + 20 tRNA (Glu) + PAS_chr2-1_0121_peptide | cytoplasm | - | - | -
r_PAS_chr2-1_0123_peptide_translation | 4086 H2O + 2043 ATP + 2043 GTP + 45 L-Tyrosyl-tRNA(Tyr) + 42 L-Alanyl-tRNA(Ala) + 47 L-Arginyl-tRNA(Arg) + 52 L-Asparaginyl-tRNA(Asn) + 17 L-Cysteinyl-tRNA(Cys) + 41 L-Glutaminyl-tRNA(Gln) + 51 Glycyl-tRNA(Gly) + 29 L-Histidyl-tRNA(His) + 68 L-Isoleucyl-tRNA(Ile) + 102 L-Leucyl-tRNA(Leu) + 80 L-Lysine-tRNA (Lys) + 14 L-Methionyl-tRNA (Met) + 36 L-Phenylalanyl-tRNA(Phe) + 42 L-Prolyl-tRNA(Pro) + 91 L-Seryl-tRNA(Ser) + 56 L-Threonyl-tRNA(Thr) + 18 L-Tryptophanyl-tRNA(Trp) + 64 L-Valyl-tRNA(Val) + 70 L-Aspartyl-tRNA(Asp) + 56 L-Glutamyl-tRNA(Glu) => 4086 H+ + 4086 Phosphate + 2043 ADP + 2043 GDP + 45 tRNA(Tyr) + 42 tRNA(Ala) + 47 tRNA(Arg) + 52 tRNA(Asn) + 17 tRNA(Cys) + 41 tRNA(Gln) + 51 tRNA(Gly) + 29 tRNA(His) + 68 tRNA(Ile) + 102 tRNA(Leu) + 80 tRNA(Lys) + 14 tRNA(Met) + 36 tRNA(Phe) + 42 tRNA(Pro) + 91 tRNA(Ser) + 56 tRNA(Thr) + 18 tRNA(Trp) + 64 tRNA(Val) + 70 tRNA(Asp) + 56 tRNA (Glu) + PAS_chr2-1_0123_peptide | cytoplasm | - | - | -
r_PAS_chr2-1_0125_peptide_translation | 4914 H2O + 2457 ATP + 2457 GTP + 43 L-Tyrosyl-tRNA(Tyr) + 67 L-Alanyl-tRNA(Ala) + 86 L-Arginyl-tRNA(Arg) + 43 L-Asparaginyl-tRNA(Asn) + 17 L-Cysteinyl-tRNA(Cys) + 53 L-Glutaminyl-tRNA(Gln) + 83 Glycyl-tRNA(Gly) + 31 L-Histidyl-tRNA(His) + 89 L-Isoleucyl-tRNA(Ile) + 101 L-Leucyl-tRNA(Leu) + 71 L-Lysine-tRNA (Lys) + 45 L-Methionyl-tRNA (Met) + 46 L-Phenylalanyl-tRNA(Phe) + 55 L-Prolyl-tRNA(Pro) + 78 L-Seryl-tRNA(Ser) + 77 L-Threonyl-tRNA(Thr) + 9 L-Tryptophanyl-tRNA(Trp) + 66 L-Valyl-tRNA(Val) + 77 L-Aspartyl-tRNA(Asp) + 91 L-Glutamyl-tRNA(Glu) => 4914 H+ + 4914 Phosphate + 2457 ADP + 2457 GDP + 43 tRNA(Tyr) + 67 tRNA(Ala) + 86 tRNA(Arg) + 43 tRNA(Asn) + 17 tRNA(Cys) + 53 tRNA(Gln) + 83 tRNA(Gly) + 31 tRNA(His) + 89 tRNA(Ile) + 101 tRNA(Leu) + 71 tRNA(Lys) + 45 tRNA(Met) + 46 tRNA(Phe) + 55 tRNA(Pro) + 78 tRNA(Ser) + 77 tRNA(Thr) + 9 tRNA(Trp) + 66 tRNA(Val) + 77 tRNA(Asp) + 91 tRNA (Glu) + PAS_chr2-1_0125_peptide | cytoplasm | - | - | -
r_PAS_chr2-1_0129_peptide_translation | 2350 H2O + 1175 ATP + 1175 GTP + 25 L-Tyrosyl-tRNA(Tyr) + 55 L-Alanyl-tRNA(Ala) + 23 L-Arginyl-tRNA(Arg) + 29 L-Asparaginyl-tRNA(Asn) + 9 L-Cysteinyl-tRNA(Cys) + 11 L-Glutaminyl-tRNA(Gln) + 46 Glycyl-tRNA(Gly) + 8 L-Histidyl-tRNA(His) + 51 L-Isoleucyl-tRNA(Ile) + 57 L-Leucyl-tRNA(Leu) + 24 L-Lysine-tRNA (Lys) + 17 L-Methionyl-tRNA (Met) + 41 L-Phenylalanyl-tRNA(Phe) + 25 L-Prolyl-tRNA(Pro) + 43 L-Seryl-tRNA(Ser) + 30 L-Threonyl-tRNA(Thr) + 14 L-Tryptophanyl-tRNA(Trp) + 39 L-Valyl-tRNA(Val) + 18 L-Aspartyl-tRNA(Asp) + 22 L-Glutamyl-tRNA(Glu) => 2350 H+ + 2350 Phosphate + 1175 ADP + 1175 GDP + 25 tRNA(Tyr) + 55 tRNA(Ala) + 23 tRNA(Arg) + 29 tRNA(Asn) + 9 tRNA(Cys) + 11 tRNA(Gln) + 46 tRNA(Gly) + 8 tRNA(His) + 51 tRNA(Ile) + 57 tRNA(Leu) + 24 tRNA(Lys) + 17 tRNA(Met) + 41 tRNA(Phe) + 25 tRNA(Pro) + 43 tRNA(Ser) + 30 tRNA(Thr) + 14 tRNA(Trp) + 39 tRNA(Val) + 18 tRNA(Asp) + 22 tRNA (Glu) + PAS_chr2-1_0129_peptide | cytoplasm | - | - | -
r_PAS_chr2-1_0140_peptide_translation | 2718 H2O + 1359 ATP + 1359 GTP + 22 L-Tyrosyl-tRNA(Tyr) + 56 L-Alanyl-tRNA(Ala) + 27 L-Arginyl-tRNA(Arg) + 26 L-Asparaginyl-tRNA(Asn) + L-Cysteinyl-tRNA(Cys) + 19 L-Glutaminyl-tRNA(Gln) + 55 Glycyl-tRNA(Gly) + 6 L-Histidyl-tRNA(His) + 40 L-Isoleucyl-tRNA(Ile) + 63 L-Leucyl-tRNA(Leu) + 55 L-Lysine-tRNA (Lys) + 11 L-Methionyl-tRNA (Met) + 22 L-Phenylalanyl-tRNA(Phe) + 25 L-Prolyl-tRNA(Pro) + 35 L-Seryl-tRNA(Ser) + 47 L-Threonyl-tRNA(Thr) + L-Tryptophanyl-tRNA(Trp) + 53 L-Valyl-tRNA(Val) + 59 L-Aspartyl-tRNA(Asp) + 56 L-Glutamyl-tRNA(Glu) => 2718 H+ + 2718 Phosphate + 1359 ADP + 1359 GDP + 22 tRNA(Tyr) + 56 tRNA(Ala) + 27 tRNA(Arg) + 26 tRNA(Asn) + tRNA(Cys) + 19 tRNA(Gln) + 55 tRNA(Gly) + 6 tRNA(His) + 40 tRNA(Ile) + 63 tRNA(Leu) + 55 tRNA(Lys) + 11 tRNA(Met) + 22 tRNA(Phe) + 25 tRNA(Pro) + 35 tRNA(Ser) + 47 tRNA(Thr) + tRNA(Trp) + 53 tRNA(Val) + 59 tRNA(Asp) + 56 tRNA (Glu) + PAS_chr2-1_0140_peptide | cytoplasm | - | - | -
r_PAS_chr2-1_0146_peptide_translation | 670 H2O + 335 ATP + 335 GTP + 11 L-Tyrosyl-tRNA(Tyr) + 9 L-Alanyl-tRNA(Ala) + 7 L-Arginyl-tRNA(Arg) + 12 L-Asparaginyl-tRNA(Asn) + 6 L-Glutaminyl-tRNA(Gln) + 8 Glycyl-tRNA(Gly) + 5 L-Histidyl-tRNA(His) + 7 L-Isoleucyl-tRNA(Ile) + 18 L-Leucyl-tRNA(Leu) + 13 L-Lysine-tRNA (Lys) + 4 L-Methionyl-tRNA (Met) + 6 L-Phenylalanyl-tRNA(Phe) + 6 L-Prolyl-tRNA(Pro) + 10 L-Seryl-tRNA(Ser) + 8 L-Threonyl-tRNA(Thr) + 14 L-Valyl-tRNA(Val) + 8 L-Aspartyl-tRNA(Asp) + 15 L-Glutamyl-tRNA(Glu) => 670 H+ + 670 Phosphate + 335 ADP + 335 GDP + 11 tRNA(Tyr) + 9 tRNA(Ala) + 7 tRNA(Arg) + 12 tRNA(Asn) + 6 tRNA(Gln) + 8 tRNA(Gly) + 5 tRNA(His) + 7 tRNA(Ile) + 18 tRNA(Leu) + 13 tRNA(Lys) + 4 tRNA(Met) + 6 tRNA(Phe) + 6 tRNA(Pro) + 10 tRNA(Ser) + 8 tRNA(Thr) + 14 tRNA(Val) + 8 tRNA(Asp) + 15 tRNA (Glu) + PAS_chr2-1_0146_peptide | cytoplasm | - | - | -
r_PAS_chr2-1_0158_peptide_translation | 2158 H2O + 1079 ATP + 1079 GTP + 25 L-Tyrosyl-tRNA(Tyr) + 29 L-Alanyl-tRNA(Ala) + 28 L-Arginyl-tRNA(Arg) + 24 L-Asparaginyl-tRNA(Asn) + 3 L-Cysteinyl-tRNA(Cys) + 21 L-Glutaminyl-tRNA(Gln) + 31 Glycyl-tRNA(Gly) + 14 L-Histidyl-tRNA(His) + 34 L-Isoleucyl-tRNA(Ile) + 45 L-Leucyl-tRNA(Leu) + 35 L-Lysine-tRNA (Lys) + 12 L-Methionyl-tRNA (Met) + 20 L-Phenylalanyl-tRNA(Phe) + 28 L-Prolyl-tRNA(Pro) + 40 L-Seryl-tRNA(Ser) + 34 L-Threonyl-tRNA(Thr) + 2 L-Tryptophanyl-tRNA(Trp) + 39 L-Valyl-tRNA(Val) + 37 L-Aspartyl-tRNA(Asp) + 38 L-Glutamyl-tRNA(Glu) => 2158 H+ + 2158 Phosphate + 1079 ADP + 1079 GDP + 25 tRNA(Tyr) + 29 tRNA(Ala) + 28 tRNA(Arg) + 24 tRNA(Asn) + 3 tRNA(Cys) + 21 tRNA(Gln) + 31 tRNA(Gly) + 14 tRNA(His) + 34 tRNA(Ile) + 45 tRNA(Leu) + 35 tRNA(Lys) + 12 tRNA(Met) + 20 tRNA(Phe) + 28 tRNA(Pro) + 40 tRNA(Ser) + 34 tRNA(Thr) + 2 tRNA(Trp) + 39 tRNA(Val) + 37 tRNA(Asp) + 38 tRNA (Glu) + PAS_chr2-1_0158_peptide | cytoplasm | - | - | -
r_PAS_chr2-1_0160_peptide_translation | 3078 H2O + 1539 ATP + 1539 GTP + 26 L-Tyrosyl-tRNA(Tyr) + 69 L-Alanyl-tRNA(Ala) + 34 L-Arginyl-tRNA(Arg) + 30 L-Asparaginyl-tRNA(Asn) + 2 L-Cysteinyl-tRNA(Cys) + 27 L-Glutaminyl-tRNA(Gln) + 41 Glycyl-tRNA(Gly) + 12 L-Histidyl-tRNA(His) + 43 L-Isoleucyl-tRNA(Ile) + 65 L-Leucyl-tRNA(Leu) + 63 L-Lysine-tRNA (Lys) + 9 L-Methionyl-tRNA (Met) + 38 L-Phenylalanyl-tRNA(Phe) + 36 L-Prolyl-tRNA(Pro) + 54 L-Seryl-tRNA(Ser) + 35 L-Threonyl-tRNA(Thr) + 9 L-Tryptophanyl-tRNA(Trp) + 70 L-Valyl-tRNA(Val) + 49 L-Aspartyl-tRNA(Asp) + 57 L-Glutamyl-tRNA(Glu) => 3078 H+ + 3078 Phosphate + 1539 ADP + 1539 GDP + 26 tRNA(Tyr) + 69 tRNA(Ala) + 34 tRNA(Arg) + 30 tRNA(Asn) + 2 tRNA(Cys) + 27 tRNA(Gln) + 41 tRNA(Gly) + 12 tRNA(His) + 43 tRNA(Ile) + 65 tRNA(Leu) + 63 tRNA(Lys) + 9 tRNA(Met) + 38 tRNA(Phe) + 36 tRNA(Pro) + 54 tRNA(Ser) + 35 tRNA(Thr) + 9 tRNA(Trp) + 70 tRNA(Val) + 49 tRNA(Asp) + 57 tRNA (Glu) + PAS_chr2-1_0160_peptide | cytoplasm | - | - | -
r_PAS_chr2-1_0163_peptide_translation | 4378 H2O + 2189 ATP + 2189 GTP + 44 L-Tyrosyl-tRNA(Tyr) + 63 L-Alanyl-tRNA(Ala) + 55 L-Arginyl-tRNA(Arg) + 59 L-Asparaginyl-tRNA(Asn) + 21 L-Cysteinyl-tRNA(Cys) + 45 L-Glutaminyl-tRNA(Gln) + 54 Glycyl-tRNA(Gly) + 17 L-Histidyl-tRNA(His) + 69 L-Isoleucyl-tRNA(Ile) + 102 L-Leucyl-tRNA(Leu) + 84 L-Lysine-tRNA (Lys) + 26 L-Methionyl-tRNA (Met) + 50 L-Phenylalanyl-tRNA(Phe) + 47 L-Prolyl-tRNA(Pro) + 77 L-Seryl-tRNA(Ser) + 64 L-Threonyl-tRNA(Thr) + 8 L-Tryptophanyl-tRNA(Trp) + 70 L-Valyl-tRNA(Val) + 66 L-Aspartyl-tRNA(Asp) + 73 L-Glutamyl-tRNA(Glu) => 4378 H+ + 4378 Phosphate + 2189 ADP + 2189 GDP + 44 tRNA(Tyr) + 63 tRNA(Ala) + 55 tRNA(Arg) + 59 tRNA(Asn) + 21 tRNA(Cys) + 45 tRNA(Gln) + 54 tRNA(Gly) + 17 tRNA(His) + 69 tRNA(Ile) + 102 tRNA(Leu) + 84 tRNA(Lys) + 26 tRNA(Met) + 50 tRNA(Phe) + 47 tRNA(Pro) + 77 tRNA(Ser) + 64 tRNA(Thr) + 8 tRNA(Trp) + 70 tRNA(Val) + 66 tRNA(Asp) + 73 tRNA (Glu) + PAS_chr2-1_0163_peptide | cytoplasm | - | - | -
r_PAS_chr2-1_0166_peptide_translation | 1394 H2O + 697 ATP + 697 GTP + 16 L-Tyrosyl-tRNA(Tyr) + 27 L-Alanyl-tRNA(Ala) + 14 L-Arginyl-tRNA(Arg) + 11 L-Asparaginyl-tRNA(Asn) + 2 L-Cysteinyl-tRNA(Cys) + 12 L-Glutaminyl-tRNA(Gln) + 32 Glycyl-tRNA(Gly) + 10 L-Histidyl-tRNA(His) + 16 L-Isoleucyl-tRNA(Ile) + 37 L-Leucyl-tRNA(Leu) + 13 L-Lysine-tRNA (Lys) + 10 L-Methionyl-tRNA (Met) + 19 L-Phenylalanyl-tRNA(Phe) + 13 L-Prolyl-tRNA(Pro) + 38 L-Seryl-tRNA(Ser) + 27 L-Threonyl-tRNA(Thr) + 6 L-Tryptophanyl-tRNA(Trp) + 20 L-Valyl-tRNA(Val) + 10 L-Aspartyl-tRNA(Asp) + 15 L-Glutamyl-tRNA(Glu) => 1394 H+ + 1394 Phosphate + 697 ADP + 697 GDP + 16 tRNA(Tyr) + 27 tRNA(Ala) + 14 tRNA(Arg) + 11 tRNA(Asn) + 2 tRNA(Cys) + 12 tRNA(Gln) + 32 tRNA(Gly) + 10 tRNA(His) + 16 tRNA(Ile) + 37 tRNA(Leu) + 13 tRNA(Lys) + 10 tRNA(Met) + 19 tRNA(Phe) + 13 tRNA(Pro) + 38 tRNA(Ser) + 27 tRNA(Thr) + 6 tRNA(Trp) + 20 tRNA(Val) + 10 tRNA(Asp) + 15 tRNA (Glu) + PAS_chr2-1_0166_peptide | cytoplasm | - | - | -
r_PAS_chr2-1_0168_peptide_translation | 3350 H2O + 1675 ATP + 1675 GTP + 31 L-Tyrosyl-tRNA(Tyr) + 58 L-Alanyl-tRNA(Ala) + 36 L-Arginyl-tRNA(Arg) + 52 L-Asparaginyl-tRNA(Asn) + 6 L-Cysteinyl-tRNA(Cys) + 39 L-Glutaminyl-tRNA(Gln) + 61 Glycyl-tRNA(Gly) + 13 L-Histidyl-tRNA(His) + 73 L-Isoleucyl-tRNA(Ile) + 75 L-Leucyl-tRNA(Leu) + 57 L-Lysine-tRNA (Lys) + 10 L-Methionyl-tRNA (Met) + 27 L-Phenylalanyl-tRNA(Phe) + 34 L-Prolyl-tRNA(Pro) + 65 L-Seryl-tRNA(Ser) + 40 L-Threonyl-tRNA(Thr) + 8 L-Tryptophanyl-tRNA(Trp) + 58 L-Valyl-tRNA(Val) + 43 L-Aspartyl-tRNA(Asp) + 51 L-Glutamyl-tRNA(Glu) => 3350 H+ + 3350 Phosphate + 1675 ADP + 1675 GDP + 31 tRNA(Tyr) + 58 tRNA(Ala) + 36 tRNA(Arg) + 52 tRNA(Asn) + 6 tRNA(Cys) + 39 tRNA(Gln) + 61 tRNA(Gly) + 13 tRNA(His) + 73 tRNA(Ile) + 75 tRNA(Leu) + 57 tRNA(Lys) + 10 tRNA(Met) + 27 tRNA(Phe) + 34 tRNA(Pro) + 65 tRNA(Ser) + 40 tRNA(Thr) + 8 tRNA(Trp) + 58 tRNA(Val) + 43 tRNA(Asp) + 51 tRNA (Glu) + PAS_chr2-1_0168_peptide | cytoplasm | - | - | -
r_PAS_chr2-1_0173_peptide_translation | 3426 H2O + 1713 ATP + 1713 GTP + 33 L-Tyrosyl-tRNA(Tyr) + 48 L-Alanyl-tRNA(Ala) + 35 L-Arginyl-tRNA(Arg) + 53 L-Asparaginyl-tRNA(Asn) + 5 L-Cysteinyl-tRNA(Cys) + 37 L-Glutaminyl-tRNA(Gln) + 51 Glycyl-tRNA(Gly) + 19 L-Histidyl-tRNA(His) + 67 L-Isoleucyl-tRNA(Ile) + 80 L-Leucyl-tRNA(Leu) + 58 L-Lysine-tRNA (Lys) + 7 L-Methionyl-tRNA (Met) + 42 L-Phenylalanyl-tRNA(Phe) + 31 L-Prolyl-tRNA(Pro) + 53 L-Seryl-tRNA(Ser) + 44 L-Threonyl-tRNA(Thr) + 19 L-Tryptophanyl-tRNA(Trp) + 61 L-Valyl-tRNA(Val) + 50 L-Aspartyl-tRNA(Asp) + 63 L-Glutamyl-tRNA(Glu) => 3426 H+ + 3426 Phosphate + 1713 ADP + 1713 GDP + 33 tRNA(Tyr) + 48 tRNA(Ala) + 35 tRNA(Arg) + 53 tRNA(Asn) + 5 tRNA(Cys) + 37 tRNA(Gln) + 51 tRNA(Gly) + 19 tRNA(His) + 67 tRNA(Ile) + 80 tRNA(Leu) + 58 tRNA(Lys) + 7 tRNA(Met) + 42 tRNA(Phe) + 31 tRNA(Pro) + 53 tRNA(Ser) + 44 tRNA(Thr) + 19 tRNA(Trp) + 61 tRNA(Val) + 50 tRNA(Asp) + 63 tRNA (Glu) + PAS_chr2-1_0173_peptide | cytoplasm | - | - | -
r_PAS_chr2-1_0178_peptide_translation | 4282 H2O + 2141 ATP + 2141 GTP + 41 L-Tyrosyl-tRNA(Tyr) + 57 L-Alanyl-tRNA(Ala) + 51 L-Arginyl-tRNA(Arg) + 69 L-Asparaginyl-tRNA(Asn) + 10 L-Cysteinyl-tRNA(Cys) + 33 L-Glutaminyl-tRNA(Gln) + 54 Glycyl-tRNA(Gly) + 24 L-Histidyl-tRNA(His) + 58 L-Isoleucyl-tRNA(Ile) + 87 L-Leucyl-tRNA(Leu) + 73 L-Lysine-tRNA (Lys) + 20 L-Methionyl-tRNA (Met) + 53 L-Phenylalanyl-tRNA(Phe) + 59 L-Prolyl-tRNA(Pro) + 101 L-Seryl-tRNA(Ser) + 81 L-Threonyl-tRNA(Thr) + 9 L-Tryptophanyl-tRNA(Trp) + 66 L-Valyl-tRNA(Val) + 67 L-Aspartyl-tRNA(Asp) + 57 L-Glutamyl-tRNA(Glu) => 4282 H+ + 4282 Phosphate + 2141 ADP + 2141 GDP + 41 tRNA(Tyr) + 57 tRNA(Ala) + 51 tRNA(Arg) + 69 tRNA(Asn) + 10 tRNA(Cys) + 33 tRNA(Gln) + 54 tRNA(Gly) + 24 tRNA(His) + 58 tRNA(Ile) + 87 tRNA(Leu) + 73 tRNA(Lys) + 20 tRNA(Met) + 53 tRNA(Phe) + 59 tRNA(Pro) + 101 tRNA(Ser) + 81 tRNA(Thr) + 9 tRNA(Trp) + 66 tRNA(Val) + 67 tRNA(Asp) + 57 tRNA (Glu) + PAS_chr2-1_0178_peptide | cytoplasm | - | - | -
r_PAS_chr2-1_0191_peptide_translation | 1798 H2O + 899 ATP + 899 GTP + 27 L-Tyrosyl-tRNA(Tyr) + 39 L-Alanyl-tRNA(Ala) + 15 L-Arginyl-tRNA(Arg) + 26 L-Asparaginyl-tRNA(Asn) + 4 L-Cysteinyl-tRNA(Cys) + 11 L-Glutaminyl-tRNA(Gln) + 36 Glycyl-tRNA(Gly) + 5 L-Histidyl-tRNA(His) + 22 L-Isoleucyl-tRNA(Ile) + 44 L-Leucyl-tRNA(Leu) + 32 L-Lysine-tRNA (Lys) + 8 L-Methionyl-tRNA (Met) + 15 L-Phenylalanyl-tRNA(Phe) + 18 L-Prolyl-tRNA(Pro) + 37 L-Seryl-tRNA(Ser) + 25 L-Threonyl-tRNA(Thr) + 2 L-Tryptophanyl-tRNA(Trp) + 34 L-Valyl-tRNA(Val) + 28 L-Aspartyl-tRNA(Asp) + 21 L-Glutamyl-tRNA(Glu) => 1798 H+ + 1798 Phosphate + 899 ADP + 899 GDP + 27 tRNA(Tyr) + 39 tRNA(Ala) + 15 tRNA(Arg) + 26 tRNA(Asn) + 4 tRNA(Cys) + 11 tRNA(Gln) + 36 tRNA(Gly) + 5 tRNA(His) + 22 tRNA(Ile) + 44 tRNA(Leu) + 32 tRNA(Lys) + 8 tRNA(Met) + 15 tRNA(Phe) + 18 tRNA(Pro) + 37 tRNA(Ser) + 25 tRNA(Thr) + 2 tRNA(Trp) + 34 tRNA(Val) + 28 tRNA(Asp) + 21 tRNA (Glu) + PAS_chr2-1_0191_peptide | cytoplasm | - | - | -
r_PAS_chr2-1_0197_peptide_translation | 2102 H2O + 1051 ATP + 1051 GTP + 20 L-Tyrosyl-tRNA(Tyr) + 26 L-Alanyl-tRNA(Ala) + 23 L-Arginyl-tRNA(Arg) + 22 L-Asparaginyl-tRNA(Asn) + 7 L-Cysteinyl-tRNA(Cys) + 17 L-Glutaminyl-tRNA(Gln) + 39 Glycyl-tRNA(Gly) + 14 L-Histidyl-tRNA(His) + 31 L-Isoleucyl-tRNA(Ile) + 45 L-Leucyl-tRNA(Leu) + 32 L-Lysine-tRNA (Lys) + 12 L-Methionyl-tRNA (Met) + 20 L-Phenylalanyl-tRNA(Phe) + 25 L-Prolyl-tRNA(Pro) + 41 L-Seryl-tRNA(Ser) + 34 L-Threonyl-tRNA(Thr) + 17 L-Tryptophanyl-tRNA(Trp) + 42 L-Valyl-tRNA(Val) + 23 L-Aspartyl-tRNA(Asp) + 35 L-Glutamyl-tRNA(Glu) => 2102 H+ + 2102 Phosphate + 1051 ADP + 1051 GDP + 20 tRNA(Tyr) + 26 tRNA(Ala) + 23 tRNA(Arg) + 22 tRNA(Asn) + 7 tRNA(Cys) + 17 tRNA(Gln) + 39 tRNA(Gly) + 14 tRNA(His) + 31 tRNA(Ile) + 45 tRNA(Leu) + 32 tRNA(Lys) + 12 tRNA(Met) + 20 tRNA(Phe) + 25 tRNA(Pro) + 41 tRNA(Ser) + 34 tRNA(Thr) + 17 tRNA(Trp) + 42 tRNA(Val) + 23 tRNA(Asp) + 35 tRNA (Glu) + PAS_chr2-1_0197_peptide | cytoplasm | - | - | -
r_PAS_chr2-1_0198_peptide_translation | 1590 H2O + 795 ATP + 795 GTP + 12 L-Tyrosyl-tRNA(Tyr) + 24 L-Alanyl-tRNA(Ala) + 20 L-Arginyl-tRNA(Arg) + 10 L-Asparaginyl-tRNA(Asn) + 2 L-Cysteinyl-tRNA(Cys) + 21 L-Glutaminyl-tRNA(Gln) + 25 Glycyl-tRNA(Gly) + 12 L-Histidyl-tRNA(His) + 17 L-Isoleucyl-tRNA(Ile) + 35 L-Leucyl-tRNA(Leu) + 29 L-Lysine-tRNA (Lys) + 3 L-Methionyl-tRNA (Met) + 21 L-Phenylalanyl-tRNA(Phe) + 27 L-Prolyl-tRNA(Pro) + 24 L-Seryl-tRNA(Ser) + 24 L-Threonyl-tRNA(Thr) + 6 L-Tryptophanyl-tRNA(Trp) + 32 L-Valyl-tRNA(Val) + 26 L-Aspartyl-tRNA(Asp) + 27 L-Glutamyl-tRNA(Glu) => 1590 H+ + 1590 Phosphate + 795 ADP + 795 GDP + 12 tRNA(Tyr) + 24 tRNA(Ala) + 20 tRNA(Arg) + 10 tRNA(Asn) + 2 tRNA(Cys) + 21 tRNA(Gln) + 25 tRNA(Gly) + 12 tRNA(His) + 17 tRNA(Ile) + 35 tRNA(Leu) + 29 tRNA(Lys) + 3 tRNA(Met) + 21 tRNA(Phe) + 27 tRNA(Pro) + 24 tRNA(Ser) + 24 tRNA(Thr) + 6 tRNA(Trp) + 32 tRNA(Val) + 26 tRNA(Asp) + 27 tRNA (Glu) + PAS_chr2-1_0198_peptide | cytoplasm | - | - | -
r_PAS_chr2-1_0199_peptide_translation | 1226 H2O + 613 ATP + 613 GTP + 15 L-Tyrosyl-tRNA(Tyr) + 12 L-Alanyl-tRNA(Ala) + 9 L-Arginyl-tRNA(Arg) + 14 L-Asparaginyl-tRNA(Asn) + 4 L-Cysteinyl-tRNA(Cys) + 9 L-Glutaminyl-tRNA(Gln) + 20 Glycyl-tRNA(Gly) + 8 L-Histidyl-tRNA(His) + 26 L-Isoleucyl-tRNA(Ile) + 31 L-Leucyl-tRNA(Leu) + 22 L-Lysine-tRNA (Lys) + 7 L-Methionyl-tRNA (Met) + 17 L-Phenylalanyl-tRNA(Phe) + 15 L-Prolyl-tRNA(Pro) + 17 L-Seryl-tRNA(Ser) + 18 L-Threonyl-tRNA(Thr) + 2 L-Tryptophanyl-tRNA(Trp) + 20 L-Valyl-tRNA(Val) + 21 L-Aspartyl-tRNA(Asp) + 19 L-Glutamyl-tRNA(Glu) => 1226 H+ + 1226 Phosphate + 613 ADP + 613 GDP + 15 tRNA(Tyr) + 12 tRNA(Ala) + 9 tRNA(Arg) + 14 tRNA(Asn) + 4 tRNA(Cys) + 9 tRNA(Gln) + 20 tRNA(Gly) + 8 tRNA(His) + 26 tRNA(Ile) + 31 tRNA(Leu) + 22 tRNA(Lys) + 7 tRNA(Met) + 17 tRNA(Phe) + 15 tRNA(Pro) + 17 tRNA(Ser) + 18 tRNA(Thr) + 2 tRNA(Trp) + 20 tRNA(Val) + 21 tRNA(Asp) + 19 tRNA (Glu) + PAS_chr2-1_0199_peptide | cytoplasm | - | - | -
r_PAS_chr2-1_0202_peptide_translation | 1550 H2O + 775 ATP + 775 GTP + 18 L-Tyrosyl-tRNA(Tyr) + 9 L-Alanyl-tRNA(Ala) + 9 L-Arginyl-tRNA(Arg) + 18 L-Asparaginyl-tRNA(Asn) + 5 L-Cysteinyl-tRNA(Cys) + 12 L-Glutaminyl-tRNA(Gln) + 15 Glycyl-tRNA(Gly) + 11 L-Histidyl-tRNA(His) + 22 L-Isoleucyl-tRNA(Ile) + 39 L-Leucyl-tRNA(Leu) + 28 L-Lysine-tRNA (Lys) + 11 L-Methionyl-tRNA (Met) + 29 L-Phenylalanyl-tRNA(Phe) + 15 L-Prolyl-tRNA(Pro) + 42 L-Seryl-tRNA(Ser) + 21 L-Threonyl-tRNA(Thr) + 5 L-Tryptophanyl-tRNA(Trp) + 19 L-Valyl-tRNA(Val) + 31 L-Aspartyl-tRNA(Asp) + 28 L-Glutamyl-tRNA(Glu) => 1550 H+ + 1550 Phosphate + 775 ADP + 775 GDP + 18 tRNA(Tyr) + 9 tRNA(Ala) + 9 tRNA(Arg) + 18 tRNA(Asn) + 5 tRNA(Cys) + 12 tRNA(Gln) + 15 tRNA(Gly) + 11 tRNA(His) + 22 tRNA(Ile) + 39 tRNA(Leu) + 28 tRNA(Lys) + 11 tRNA(Met) + 29 tRNA(Phe) + 15 tRNA(Pro) + 42 tRNA(Ser) + 21 tRNA(Thr) + 5 tRNA(Trp) + 19 tRNA(Val) + 31 tRNA(Asp) + 28 tRNA (Glu) + PAS_chr2-1_0202_peptide | cytoplasm | - | - | -
r_PAS_chr2-1_0209_peptide_translation | 3102 H2O + 1551 ATP + 1551 GTP + 35 L-Tyrosyl-tRNA(Tyr) + 51 L-Alanyl-tRNA(Ala) + 34 L-Arginyl-tRNA(Arg) + 43 L-Asparaginyl-tRNA(Asn) + 13 L-Cysteinyl-tRNA(Cys) + 32 L-Glutaminyl-tRNA(Gln) + 42 Glycyl-tRNA(Gly) + 14 L-Histidyl-tRNA(His) + 53 L-Isoleucyl-tRNA(Ile) + 90 L-Leucyl-tRNA(Leu) + 50 L-Lysine-tRNA (Lys) + 19 L-Methionyl-tRNA (Met) + 32 L-Phenylalanyl-tRNA(Phe) + 27 L-Prolyl-tRNA(Pro) + 68 L-Seryl-tRNA(Ser) + 34 L-Threonyl-tRNA(Thr) + 10 L-Tryptophanyl-tRNA(Trp) + 35 L-Valyl-tRNA(Val) + 46 L-Aspartyl-tRNA(Asp) + 47 L-Glutamyl-tRNA(Glu) => 3102 H+ + 3102 Phosphate + 1551 ADP + 1551 GDP + 35 tRNA(Tyr) + 51 tRNA(Ala) + 34 tRNA(Arg) + 43 tRNA(Asn) + 13 tRNA(Cys) + 32 tRNA(Gln) + 42 tRNA(Gly) + 14 tRNA(His) + 53 tRNA(Ile) + 90 tRNA(Leu) + 50 tRNA(Lys) + 19 tRNA(Met) + 32 tRNA(Phe) + 27 tRNA(Pro) + 68 tRNA(Ser) + 34 tRNA(Thr) + 10 tRNA(Trp) + 35 tRNA(Val) + 46 tRNA(Asp) + 47 tRNA (Glu) + PAS_chr2-1_0209_peptide | cytoplasm | - | - | -
r_PAS_chr2-1_0212_peptide_translation | 3162 H2O + 1581 ATP + 1581 GTP + 30 L-Tyrosyl-tRNA(Tyr) + 41 L-Alanyl-tRNA(Ala) + 26 L-Arginyl-tRNA(Arg) + 28 L-Asparaginyl-tRNA(Asn) + 9 L-Cysteinyl-tRNA(Cys) + 31 L-Glutaminyl-tRNA(Gln) + 50 Glycyl-tRNA(Gly) + 29 L-Histidyl-tRNA(His) + 48 L-Isoleucyl-tRNA(Ile) + 79 L-Leucyl-tRNA(Leu) + 38 L-Lysine-tRNA (Lys) + 14 L-Methionyl-tRNA (Met) + 59 L-Phenylalanyl-tRNA(Phe) + 37 L-Prolyl-tRNA(Pro) + 63 L-Seryl-tRNA(Ser) + 54 L-Threonyl-tRNA(Thr) + 19 L-Tryptophanyl-tRNA(Trp) + 67 L-Valyl-tRNA(Val) + 26 L-Aspartyl-tRNA(Asp) + 42 L-Glutamyl-tRNA(Glu) => 3162 H+ + 3162 Phosphate + 1581 ADP + 1581 GDP + 30 tRNA(Tyr) + 41 tRNA(Ala) + 26 tRNA(Arg) + 28 tRNA(Asn) + 9 tRNA(Cys) + 31 tRNA(Gln) + 50 tRNA(Gly) + 29 tRNA(His) + 48 tRNA(Ile) + 79 tRNA(Leu) + 38 tRNA(Lys) + 14 tRNA(Met) + 59 tRNA(Phe) + 37 tRNA(Pro) + 63 tRNA(Ser) + 54 tRNA(Thr) + 19 tRNA(Trp) + 67 tRNA(Val) + 26 tRNA(Asp) + 42 tRNA (Glu) + PAS_chr2-1_0212_peptide | cytoplasm | - | - | -
r_PAS_chr2-1_0221_peptide_translation | 1646 H2O + 823 ATP + 823 GTP + 20 L-Tyrosyl-tRNA(Tyr) + 32 L-Alanyl-tRNA(Ala) + 11 L-Arginyl-tRNA(Arg) + 22 L-Asparaginyl-tRNA(Asn) + 6 L-Cysteinyl-tRNA(Cys) + 9 L-Glutaminyl-tRNA(Gln) + 25 Glycyl-tRNA(Gly) + 8 L-Histidyl-tRNA(His) + 27 L-Isoleucyl-tRNA(Ile) + 44 L-Leucyl-tRNA(Leu) + 37 L-Lysine-tRNA (Lys) + 8 L-Methionyl-tRNA (Met) + 23 L-Phenylalanyl-tRNA(Phe) + 15 L-Prolyl-tRNA(Pro) + 19 L-Seryl-tRNA(Ser) + 26 L-Threonyl-tRNA(Thr) + 7 L-Tryptophanyl-tRNA(Trp) + 18 L-Valyl-tRNA(Val) + 26 L-Aspartyl-tRNA(Asp) + 28 L-Glutamyl-tRNA(Glu) => 1646 H+ + 1646 Phosphate + 823 ADP + 823 GDP + 20 tRNA(Tyr) + 32 tRNA(Ala) + 11 tRNA(Arg) + 22 tRNA(Asn) + 6 tRNA(Cys) + 9 tRNA(Gln) + 25 tRNA(Gly) + 8 tRNA(His) + 27 tRNA(Ile) + 44 tRNA(Leu) + 37 tRNA(Lys) + 8 tRNA(Met) + 23 tRNA(Phe) + 15 tRNA(Pro) + 19 tRNA(Ser) + 26 tRNA(Thr) + 7 tRNA(Trp) + 18 tRNA(Val) + 26 tRNA(Asp) + 28 tRNA (Glu) + PAS_chr2-1_0221_peptide | cytoplasm | - | - | -
r_PAS_chr2-1_0223_peptide_translation | 294 H2O + 147 ATP + 147 GTP + 3 L-Tyrosyl-tRNA(Tyr) + 2 L-Alanyl-tRNA(Ala) + 6 L-Arginyl-tRNA(Arg) + L-Asparaginyl-tRNA(Asn) + 4 L-Cysteinyl-tRNA(Cys) + L-Glutaminyl-tRNA(Gln) + 4 Glycyl-tRNA(Gly) + L-Histidyl-tRNA(His) + 3 L-Isoleucyl-tRNA(Ile) + 10 L-Leucyl-tRNA(Leu) + 8 L-Lysine-tRNA (Lys) + 3 L-Methionyl-tRNA (Met) + 3 L-Phenylalanyl-tRNA(Phe) + 2 L-Prolyl-tRNA(Pro) + 2 L-Seryl-tRNA(Ser) + L-Threonyl-tRNA(Thr) + L-Tryptophanyl-tRNA(Trp) + 5 L-Valyl-tRNA(Val) + 7 L-Aspartyl-tRNA(Asp) + 6 L-Glutamyl-tRNA(Glu) => 294 H+ + 294 Phosphate + 147 ADP + 147 GDP + 3 tRNA(Tyr) + 2 tRNA(Ala) + 6 tRNA(Arg) + tRNA(Asn) + 4 tRNA(Cys) + tRNA(Gln) + 4 tRNA(Gly) + tRNA(His) + 3 tRNA(Ile) + 10 tRNA(Leu) + 8 tRNA(Lys) + 3 tRNA(Met) + 3 tRNA(Phe) + 2 tRNA(Pro) + 2 tRNA(Ser) + tRNA(Thr) + tRNA(Trp) + 5 tRNA(Val) + 7 tRNA(Asp) + 6 tRNA (Glu) + PAS_chr2-1_0223_peptide | cytoplasm | - | - | -
r_PAS_chr2-1_0224_peptide_translation | 1306 H2O + 653 ATP + 653 GTP + 9 L-Tyrosyl-tRNA(Tyr) + 6 L-Alanyl-tRNA(Ala) + 5 L-Arginyl-tRNA(Arg) + 25 L-Asparaginyl-tRNA(Asn) + 3 L-Cysteinyl-tRNA(Cys) + 16 L-Glutaminyl-tRNA(Gln) + 13 Glycyl-tRNA(Gly) + 9 L-Histidyl-tRNA(His) + 27 L-Isoleucyl-tRNA(Ile) + 46 L-Leucyl-tRNA(Leu) + 29 L-Lysine-tRNA (Lys) + 6 L-Methionyl-tRNA (Met) + 16 L-Phenylalanyl-tRNA(Phe) + 15 L-Prolyl-tRNA(Pro) + 25 L-Seryl-tRNA(Ser) + 24 L-Threonyl-tRNA(Thr) + L-Tryptophanyl-tRNA(Trp) + 19 L-Valyl-tRNA(Val) + 14 L-Aspartyl-tRNA(Asp) + 18 L-Glutamyl-tRNA(Glu) => 1306 H+ + 1306 Phosphate + 653 ADP + 653 GDP + 9 tRNA(Tyr) + 6 tRNA(Ala) + 5 tRNA(Arg) + 25 tRNA(Asn) + 3 tRNA(Cys) + 16 tRNA(Gln) + 13 tRNA(Gly) + 9 tRNA(His) + 27 tRNA(Ile) + 46 tRNA(Leu) + 29 tRNA(Lys) + 6 tRNA(Met) + 16 tRNA(Phe) + 15 tRNA(Pro) + 25 tRNA(Ser) + 24 tRNA(Thr) + tRNA(Trp) + 19 tRNA(Val) + 14 tRNA(Asp) + 18 tRNA (Glu) + PAS_chr2-1_0224_peptide | cytoplasm | - | - | -
r_PAS_chr2-1_0226_peptide_translation | 1054 H2O + 527 ATP + 527 GTP + 9 L-Tyrosyl-tRNA(Tyr) + 16 L-Alanyl-tRNA(Ala) + 15 L-Arginyl-tRNA(Arg) + 10 L-Asparaginyl-tRNA(Asn) + 4 L-Cysteinyl-tRNA(Cys) + 17 L-Glutaminyl-tRNA(Gln) + 14 Glycyl-tRNA(Gly) + 4 L-Histidyl-tRNA(His) + 14 L-Isoleucyl-tRNA(Ile) + 17 L-Leucyl-tRNA(Leu) + 15 L-Lysine-tRNA (Lys) + 17 L-Methionyl-tRNA (Met) + 17 L-Phenylalanyl-tRNA(Phe) + 19 L-Prolyl-tRNA(Pro) + 20 L-Seryl-tRNA(Ser) + 18 L-Threonyl-tRNA(Thr) + 2 L-Tryptophanyl-tRNA(Trp) + 13 L-Valyl-tRNA(Val) + 10 L-Aspartyl-tRNA(Asp) + 12 L-Glutamyl-tRNA(Glu) => 1054 H+ + 1054 Phosphate + 527 ADP + 527 GDP + 9 tRNA(Tyr) + 16 tRNA(Ala) + 15 tRNA(Arg) + 10 tRNA(Asn) + 4 tRNA(Cys) + 17 tRNA(Gln) + 14 tRNA(Gly) + 4 tRNA(His) + 14 tRNA(Ile) + 17 tRNA(Leu) + 15 tRNA(Lys) + 17 tRNA(Met) + 17 tRNA(Phe) + 19 tRNA(Pro) + 20 tRNA(Ser) + 18 tRNA(Thr) + 2 tRNA(Trp) + 13 tRNA(Val) + 10 tRNA(Asp) + 12 tRNA (Glu) + PAS_chr2-1_0226_peptide | cytoplasm | - | - | -
r_PAS_chr2-1_0230_peptide_translation | 1274 H2O + 637 ATP + 637 GTP + 13 L-Tyrosyl-tRNA(Tyr) + 16 L-Alanyl-tRNA(Ala) + 11 L-Arginyl-tRNA(Arg) + 27 L-Asparaginyl-tRNA(Asn) + 5 L-Cysteinyl-tRNA(Cys) + 13 L-Glutaminyl-tRNA(Gln) + 15 Glycyl-tRNA(Gly) + 7 L-Histidyl-tRNA(His) + 14 L-Isoleucyl-tRNA(Ile) + 41 L-Leucyl-tRNA(Leu) + 22 L-Lysine-tRNA (Lys) + 3 L-Methionyl-tRNA (Met) + 16 L-Phenylalanyl-tRNA(Phe) + 8 L-Prolyl-tRNA(Pro) + 41 L-Seryl-tRNA(Ser) + 13 L-Threonyl-tRNA(Thr) + 5 L-Tryptophanyl-tRNA(Trp) + 14 L-Valyl-tRNA(Val) + 22 L-Aspartyl-tRNA(Asp) + 12 L-Glutamyl-tRNA(Glu) => 1274 H+ + 1274 Phosphate + 637 ADP + 637 GDP + 13 tRNA(Tyr) + 16 tRNA(Ala) + 11 tRNA(Arg) + 27 tRNA(Asn) + 5 tRNA(Cys) + 13 tRNA(Gln) + 15 tRNA(Gly) + 7 tRNA(His) + 14 tRNA(Ile) + 41 tRNA(Leu) + 22 tRNA(Lys) + 3 tRNA(Met) + 16 tRNA(Phe) + 8 tRNA(Pro) + 41 tRNA(Ser) + 13 tRNA(Thr) + 5 tRNA(Trp) + 14 tRNA(Val) + 22 tRNA(Asp) + 12 tRNA (Glu) + PAS_chr2-1_0230_peptide | cytoplasm | - | - | -
r_PAS_chr2-1_0235_peptide_translation | 2310 H2O + 1155 ATP + 1155 GTP + 19 L-Tyrosyl-tRNA(Tyr) + 65 L-Alanyl-tRNA(Ala) + 19 L-Arginyl-tRNA(Arg) + 22 L-Asparaginyl-tRNA(Asn) + 10 L-Cysteinyl-tRNA(Cys) + 14 L-Glutaminyl-tRNA(Gln) + 45 Glycyl-tRNA(Gly) + 10 L-Histidyl-tRNA(His) + 46 L-Isoleucyl-tRNA(Ile) + 49 L-Leucyl-tRNA(Leu) + 25 L-Lysine-tRNA (Lys) + 16 L-Methionyl-tRNA (Met) + 35 L-Phenylalanyl-tRNA(Phe) + 20 L-Prolyl-tRNA(Pro) + 40 L-Seryl-tRNA(Ser) + 34 L-Threonyl-tRNA(Thr) + 20 L-Tryptophanyl-tRNA(Trp) + 43 L-Valyl-tRNA(Val) + 26 L-Aspartyl-tRNA(Asp) + 19 L-Glutamyl-tRNA(Glu) => 2310 H+ + 2310 Phosphate + 1155 ADP + 1155 GDP + 19 tRNA(Tyr) + 65 tRNA(Ala) + 19 tRNA(Arg) + 22 tRNA(Asn) + 10 tRNA(Cys) + 14 tRNA(Gln) + 45 tRNA(Gly) + 10 tRNA(His) + 46 tRNA(Ile) + 49 tRNA(Leu) + 25 tRNA(Lys) + 16 tRNA(Met) + 35 tRNA(Phe) + 20 tRNA(Pro) + 40 tRNA(Ser) + 34 tRNA(Thr) + 20 tRNA(Trp) + 43 tRNA(Val) + 26 tRNA(Asp) + 19 tRNA (Glu) + PAS_chr2-1_0235_peptide | cytoplasm | - | - | -
r_PAS_chr2-1_0238_peptide_translation | 1342 H2O + 671 ATP + 671 GTP + 6 L-Tyrosyl-tRNA(Tyr) + 35 L-Alanyl-tRNA(Ala) + 9 L-Arginyl-tRNA(Arg) + 13 L-Asparaginyl-tRNA(Asn) + 9 L-Glutaminyl-tRNA(Gln) + 30 Glycyl-tRNA(Gly) + 6 L-Histidyl-tRNA(His) + 16 L-Isoleucyl-tRNA(Ile) + 31 L-Leucyl-tRNA(Leu) + 23 L-Lysine-tRNA (Lys) + 6 L-Methionyl-tRNA (Met) + 11 L-Phenylalanyl-tRNA(Phe) + 19 L-Prolyl-tRNA(Pro) + 29 L-Seryl-tRNA(Ser) + 24 L-Threonyl-tRNA(Thr) + 34 L-Valyl-tRNA(Val) + 18 L-Aspartyl-tRNA(Asp) + 16 L-Glutamyl-tRNA(Glu) => 1342 H+ + 1342 Phosphate + 671 ADP + 671 GDP + 6 tRNA(Tyr) + 35 tRNA(Ala) + 9 tRNA(Arg) + 13 tRNA(Asn) + 9 tRNA(Gln) + 30 tRNA(Gly) + 6 tRNA(His) + 16 tRNA(Ile) + 31 tRNA(Leu) + 23 tRNA(Lys) + 6 tRNA(Met) + 11 tRNA(Phe) + 19 tRNA(Pro) + 29 tRNA(Ser) + 24 tRNA(Thr) + 34 tRNA(Val) + 18 tRNA(Asp) + 16 tRNA (Glu) + PAS_chr2-1_0238_peptide | cytoplasm | - | - | -
r_PAS_chr2-1_0242_peptide_translation | 1722 H2O + 861 ATP + 861 GTP + 15 L-Tyrosyl-tRNA(Tyr) + 30 L-Alanyl-tRNA(Ala) + 27 L-Arginyl-tRNA(Arg) + 17 L-Asparaginyl-tRNA(Asn) + 3 L-Cysteinyl-tRNA(Cys) + 18 L-Glutaminyl-tRNA(Gln) + 26 Glycyl-tRNA(Gly) + 12 L-Histidyl-tRNA(His) + 21 L-Isoleucyl-tRNA(Ile) + 41 L-Leucyl-tRNA(Leu) + 27 L-Lysine-tRNA (Lys) + 9 L-Methionyl-tRNA (Met) + 21 L-Phenylalanyl-tRNA(Phe) + 22 L-Prolyl-tRNA(Pro) + 40 L-Seryl-tRNA(Ser) + 12 L-Threonyl-tRNA(Thr) + 8 L-Tryptophanyl-tRNA(Trp) + 28 L-Valyl-tRNA(Val) + 22 L-Aspartyl-tRNA(Asp) + 31 L-Glutamyl-tRNA(Glu) => 1722 H+ + 1722 Phosphate + 861 ADP + 861 GDP + 15 tRNA(Tyr) + 30 tRNA(Ala) + 27 tRNA(Arg) + 17 tRNA(Asn) + 3 tRNA(Cys) + 18 tRNA(Gln) + 26 tRNA(Gly) + 12 tRNA(His) + 21 tRNA(Ile) + 41 tRNA(Leu) + 27 tRNA(Lys) + 9 tRNA(Met) + 21 tRNA(Phe) + 22 tRNA(Pro) + 40 tRNA(Ser) + 12 tRNA(Thr) + 8 tRNA(Trp) + 28 tRNA(Val) + 22 tRNA(Asp) + 31 tRNA (Glu) + PAS_chr2-1_0242_peptide | cytoplasm | - | - | -
r_PAS_chr2-1_0246_peptide_translation | 1550 H2O + 775 ATP + 775 GTP + 16 L-Tyrosyl-tRNA(Tyr) + 22 L-Alanyl-tRNA(Ala) + 17 L-Arginyl-tRNA(Arg) + 23 L-Asparaginyl-tRNA(Asn) + 16 L-Glutaminyl-tRNA(Gln) + 14 Glycyl-tRNA(Gly) + 7 L-Histidyl-tRNA(His) + 25 L-Isoleucyl-tRNA(Ile) + 46 L-Leucyl-tRNA(Leu) + 28 L-Lysine-tRNA (Lys) + 3 L-Methionyl-tRNA (Met) + 17 L-Phenylalanyl-tRNA(Phe) + 12 L-Prolyl-tRNA(Pro) + 26 L-Seryl-tRNA(Ser) + 23 L-Threonyl-tRNA(Thr) + 4 L-Tryptophanyl-tRNA(Trp) + 33 L-Valyl-tRNA(Val) + 28 L-Aspartyl-tRNA(Asp) + 27 L-Glutamyl-tRNA(Glu) => 1550 H+ + 1550 Phosphate + 775 ADP + 775 GDP + 16 tRNA(Tyr) + 22 tRNA(Ala) + 17 tRNA(Arg) + 23 tRNA(Asn) + 16 tRNA(Gln) + 14 tRNA(Gly) + 7 tRNA(His) + 25 tRNA(Ile) + 46 tRNA(Leu) + 28 tRNA(Lys) + 3 tRNA(Met) + 17 tRNA(Phe) + 12 tRNA(Pro) + 26 tRNA(Ser) + 23 tRNA(Thr) + 4 tRNA(Trp) + 33 tRNA(Val) + 28 tRNA(Asp) + 27 tRNA (Glu) + PAS_chr2-1_0246_peptide | cytoplasm | - | - | -
r_PAS_chr2-1_0256_peptide_translation | 3006 H2O + 1503 ATP + 1503 GTP + 34 L-Tyrosyl-tRNA(Tyr) + 32 L-Alanyl-tRNA(Ala) + 29 L-Arginyl-tRNA(Arg) + 34 L-Asparaginyl-tRNA(Asn) + 9 L-Cysteinyl-tRNA(Cys) + 21 L-Glutaminyl-tRNA(Gln) + 54 Glycyl-tRNA(Gly) + 23 L-Histidyl-tRNA(His) + 39 L-Isoleucyl-tRNA(Ile) + 84 L-Leucyl-tRNA(Leu) + 35 L-Lysine-tRNA (Lys) + 17 L-Methionyl-tRNA (Met) + 48 L-Phenylalanyl-tRNA(Phe) + 36 L-Prolyl-tRNA(Pro) + 62 L-Seryl-tRNA(Ser) + 47 L-Threonyl-tRNA(Thr) + 22 L-Tryptophanyl-tRNA(Trp) + 61 L-Valyl-tRNA(Val) + 38 L-Aspartyl-tRNA(Asp) + 26 L-Glutamyl-tRNA(Glu) => 3006 H+ + 3006 Phosphate + 1503 ADP + 1503 GDP + 34 tRNA(Tyr) + 32 tRNA(Ala) + 29 tRNA(Arg) + 34 tRNA(Asn) + 9 tRNA(Cys) + 21 tRNA(Gln) + 54 tRNA(Gly) + 23 tRNA(His) + 39 tRNA(Ile) + 84 tRNA(Leu) + 35 tRNA(Lys) + 17 tRNA(Met) + 48 tRNA(Phe) + 36 tRNA(Pro) + 62 tRNA(Ser) + 47 tRNA(Thr) + 22 tRNA(Trp) + 61 tRNA(Val) + 38 tRNA(Asp) + 26 tRNA (Glu) + PAS_chr2-1_0256_peptide | cytoplasm | - | - | -
r_PAS_chr2-1_0257_peptide_translation | 1742 H2O + 871 ATP + 871 GTP + 13 L-Tyrosyl-tRNA(Tyr) + 43 L-Alanyl-tRNA(Ala) + 12 L-Arginyl-tRNA(Arg) + 14 L-Asparaginyl-tRNA(Asn) + 7 L-Cysteinyl-tRNA(Cys) + 11 L-Glutaminyl-tRNA(Gln) + 33 Glycyl-tRNA(Gly) + 4 L-Histidyl-tRNA(His) + 31 L-Isoleucyl-tRNA(Ile) + 58 L-Leucyl-tRNA(Leu) + 11 L-Lysine-tRNA (Lys) + 11 L-Methionyl-tRNA (Met) + 32 L-Phenylalanyl-tRNA(Phe) + 14 L-Prolyl-tRNA(Pro) + 43 L-Seryl-tRNA(Ser) + 20 L-Threonyl-tRNA(Thr) + 7 L-Tryptophanyl-tRNA(Trp) + 43 L-Valyl-tRNA(Val) + 12 L-Aspartyl-tRNA(Asp) + 16 L-Glutamyl-tRNA(Glu) => 1742 H+ + 1742 Phosphate + 871 ADP + 871 GDP + 13 tRNA(Tyr) + 43 tRNA(Ala) + 12 tRNA(Arg) + 14 tRNA(Asn) + 7 tRNA(Cys) + 11 tRNA(Gln) + 33 tRNA(Gly) + 4 tRNA(His) + 31 tRNA(Ile) + 58 tRNA(Leu) + 11 tRNA(Lys) + 11 tRNA(Met) + 32 tRNA(Phe) + 14 tRNA(Pro) + 43 tRNA(Ser) + 20 tRNA(Thr) + 7 tRNA(Trp) + 43 tRNA(Val) + 12 tRNA(Asp) + 16 tRNA (Glu) + PAS_chr2-1_0257_peptide | cytoplasm | - | - | -
r_PAS_chr2-1_0263_peptide_translation | 7026 H2O + 3513 ATP + 3513 GTP + 75 L-Tyrosyl-tRNA(Tyr) + 86 L-Alanyl-tRNA(Ala) + 84 L-Arginyl-tRNA(Arg) + 92 L-Asparaginyl-tRNA(Asn) + 29 L-Cysteinyl-tRNA(Cys) + 61 L-Glutaminyl-tRNA(Gln) + 84 Glycyl-tRNA(Gly) + 36 L-Histidyl-tRNA(His) + 158 L-Isoleucyl-tRNA(Ile) + 228 L-Leucyl-tRNA(Leu) + 86 L-Lysine-tRNA (Lys) + 33 L-Methionyl-tRNA (Met) + 119 L-Phenylalanyl-tRNA(Phe) + 72 L-Prolyl-tRNA(Pro) + 157 L-Seryl-tRNA(Ser) + 88 L-Threonyl-tRNA(Thr) + 31 L-Tryptophanyl-tRNA(Trp) + 80 L-Valyl-tRNA(Val) + 70 L-Aspartyl-tRNA(Asp) + 87 L-Glutamyl-tRNA(Glu) => 7026 H+ + 7026 Phosphate + 3513 ADP + 3513 GDP + 75 tRNA(Tyr) + 86 tRNA(Ala) + 84 tRNA(Arg) + 92 tRNA(Asn) + 29 tRNA(Cys) + 61 tRNA(Gln) + 84 tRNA(Gly) + 36 tRNA(His) + 158 tRNA(Ile) + 228 tRNA(Leu) + 86 tRNA(Lys) + 33 tRNA(Met) + 119 tRNA(Phe) + 72 tRNA(Pro) + 157 tRNA(Ser) + 88 tRNA(Thr) + 31 tRNA(Trp) + 80 tRNA(Val) + 70 tRNA(Asp) + 87 tRNA (Glu) + PAS_chr2-1_0263_peptide | cytoplasm | - | - | -
r_PAS_chr2-1_0269_peptide_translation | 2014 H2O + 1007 ATP + 1007 GTP + 20 L-Tyrosyl-tRNA(Tyr) + 31 L-Alanyl-tRNA(Ala) + 14 L-Arginyl-tRNA(Arg) + 25 L-Asparaginyl-tRNA(Asn) + L-Cysteinyl-tRNA(Cys) + 14 L-Glutaminyl-tRNA(Gln) + 25 Glycyl-tRNA(Gly) + 8 L-Histidyl-tRNA(His) + 37 L-Isoleucyl-tRNA(Ile) + 43 L-Leucyl-tRNA(Leu) + 37 L-Lysine-tRNA (Lys) + 8 L-Methionyl-tRNA (Met) + 26 L-Phenylalanyl-tRNA(Phe) + 20 L-Prolyl-tRNA(Pro) + 42 L-Seryl-tRNA(Ser) + 42 L-Threonyl-tRNA(Thr) + 4 L-Tryptophanyl-tRNA(Trp) + 38 L-Valyl-tRNA(Val) + 38 L-Aspartyl-tRNA(Asp) + 30 L-Glutamyl-tRNA(Glu) => 2014 H+ + 2014 Phosphate + 1007 ADP + 1007 GDP + 20 tRNA(Tyr) + 31 tRNA(Ala) + 14 tRNA(Arg) + 25 tRNA(Asn) + tRNA(Cys) + 14 tRNA(Gln) + 25 tRNA(Gly) + 8 tRNA(His) + 37 tRNA(Ile) + 43 tRNA(Leu) + 37 tRNA(Lys) + 8 tRNA(Met) + 26 tRNA(Phe) + 20 tRNA(Pro) + 42 tRNA(Ser) + 42 tRNA(Thr) + 4 tRNA(Trp) + 38 tRNA(Val) + 38 tRNA(Asp) + 30 tRNA (Glu) + PAS_chr2-1_0269_peptide | cytoplasm | - | - | -
r_PAS_chr2-1_0273_peptide_translation | 1218 H2O + 609 ATP + 609 GTP + 12 L-Tyrosyl-tRNA(Tyr) + 14 L-Alanyl-tRNA(Ala) + 9 L-Arginyl-tRNA(Arg) + 18 L-Asparaginyl-tRNA(Asn) + 5 L-Cysteinyl-tRNA(Cys) + 11 L-Glutaminyl-tRNA(Gln) + 20 Glycyl-tRNA(Gly) + 9 L-Histidyl-tRNA(His) + 15 L-Isoleucyl-tRNA(Ile) + 38 L-Leucyl-tRNA(Leu) + 15 L-Lysine-tRNA (Lys) + 7 L-Methionyl-tRNA (Met) + 17 L-Phenylalanyl-tRNA(Phe) + 12 L-Prolyl-tRNA(Pro) + 24 L-Seryl-tRNA(Ser) + 16 L-Threonyl-tRNA(Thr) + 2 L-Tryptophanyl-tRNA(Trp) + 24 L-Valyl-tRNA(Val) + 17 L-Aspartyl-tRNA(Asp) + 19 L-Glutamyl-tRNA(Glu) => 1218 H+ + 1218 Phosphate + 609 ADP + 609 GDP + 12 tRNA(Tyr) + 14 tRNA(Ala) + 9 tRNA(Arg) + 18 tRNA(Asn) + 5 tRNA(Cys) + 11 tRNA(Gln) + 20 tRNA(Gly) + 9 tRNA(His) + 15 tRNA(Ile) + 38 tRNA(Leu) + 15 tRNA(Lys) + 7 tRNA(Met) + 17 tRNA(Phe) + 12 tRNA(Pro) + 24 tRNA(Ser) + 16 tRNA(Thr) + 2 tRNA(Trp) + 24 tRNA(Val) + 17 tRNA(Asp) + 19 tRNA (Glu) + PAS_chr2-1_0273_peptide | cytoplasm | - | - | -
r_PAS_chr2-1_0279_peptide_translation | 2214 H2O + 1107 ATP + 1107 GTP + 25 L-Tyrosyl-tRNA(Tyr) + 25 L-Alanyl-tRNA(Ala) + 31 L-Arginyl-tRNA(Arg) + 28 L-Asparaginyl-tRNA(Asn) + 6 L-Cysteinyl-tRNA(Cys) + 14 L-Glutaminyl-tRNA(Gln) + 29 Glycyl-tRNA(Gly) + 14 L-Histidyl-tRNA(His) + 35 L-Isoleucyl-tRNA(Ile) + 67 L-Leucyl-tRNA(Leu) + 29 L-Lysine-tRNA (Lys) + 16 L-Methionyl-tRNA (Met) + 32 L-Phenylalanyl-tRNA(Phe) + 21 L-Prolyl-tRNA(Pro) + 42 L-Seryl-tRNA(Ser) + 37 L-Threonyl-tRNA(Thr) + 9 L-Tryptophanyl-tRNA(Trp) + 42 L-Valyl-tRNA(Val) + 25 L-Aspartyl-tRNA(Asp) + 26 L-Glutamyl-tRNA(Glu) => 2214 H+ + 2214 Phosphate + 1107 ADP + 1107 GDP + 25 tRNA(Tyr) + 25 tRNA(Ala) + 31 tRNA(Arg) + 28 tRNA(Asn) + 6 tRNA(Cys) + 14 tRNA(Gln) + 29 tRNA(Gly) + 14 tRNA(His) + 35 tRNA(Ile) + 67 tRNA(Leu) + 29 tRNA(Lys) + 16 tRNA(Met) + 32 tRNA(Phe) + 21 tRNA(Pro) + 42 tRNA(Ser) + 37 tRNA(Thr) + 9 tRNA(Trp) + 42 tRNA(Val) + 25 tRNA(Asp) + 26 tRNA (Glu) + PAS_chr2-1_0279_peptide | cytoplasm | - | - | -
r_PAS_chr2-1_0280_peptide_translation | 5882 H2O + 2941 ATP + 2941 GTP + 66 L-Tyrosyl-tRNA(Tyr) + 114 L-Alanyl-tRNA(Ala) + 63 L-Arginyl-tRNA(Arg) + 63 L-Asparaginyl-tRNA(Asn) + 17 L-Cysteinyl-tRNA(Cys) + 63 L-Glutaminyl-tRNA(Gln) + 91 Glycyl-tRNA(Gly) + 25 L-Histidyl-tRNA(His) + 80 L-Isoleucyl-tRNA(Ile) + 149 L-Leucyl-tRNA(Leu) + 59 L-Lysine-tRNA (Lys) + 38 L-Methionyl-tRNA (Met) + 92 L-Phenylalanyl-tRNA(Phe) + 60 L-Prolyl-tRNA(Pro) + 113 L-Seryl-tRNA(Ser) + 85 L-Threonyl-tRNA(Thr) + 20 L-Tryptophanyl-tRNA(Trp) + 117 L-Valyl-tRNA(Val) + 70 L-Aspartyl-tRNA(Asp) + 85 L-Glutamyl-tRNA(Glu) => 5882 H+ + 5882 Phosphate + 2941 ADP + 2941 GDP + 66 tRNA(Tyr) + 114 tRNA(Ala) + 63 tRNA(Arg) + 63 tRNA(Asn) + 17 tRNA(Cys) + 63 tRNA(Gln) + 91 tRNA(Gly) + 25 tRNA(His) + 80 tRNA(Ile) + 149 tRNA(Leu) + 59 tRNA(Lys) + 38 tRNA(Met) + 92 tRNA(Phe) + 60 tRNA(Pro) + 113 tRNA(Ser) + 85 tRNA(Thr) + 20 tRNA(Trp) + 117 tRNA(Val) + 70 tRNA(Asp) + 85 tRNA (Glu) + PAS_chr2-1_0280_peptide | cytoplasm | - | - | -
r_PAS_chr2-1_0292_peptide_translation | 810 H2O + 405 ATP + 405 GTP + 7 L-Tyrosyl-tRNA(Tyr) + 12 L-Alanyl-tRNA(Ala) + 3 L-Arginyl-tRNA(Arg) + 13 L-Asparaginyl-tRNA(Asn) + 6 L-Cysteinyl-tRNA(Cys) + 13 L-Glutaminyl-tRNA(Gln) + 10 Glycyl-tRNA(Gly) + 6 L-Histidyl-tRNA(His) + 13 L-Isoleucyl-tRNA(Ile) + 14 L-Leucyl-tRNA(Leu) + 11 L-Lysine-tRNA (Lys) + 5 L-Methionyl-tRNA (Met) + 7 L-Phenylalanyl-tRNA(Phe) + 13 L-Prolyl-tRNA(Pro) + 12 L-Seryl-tRNA(Ser) + 21 L-Threonyl-tRNA(Thr) + 2 L-Tryptophanyl-tRNA(Trp) + 15 L-Valyl-tRNA(Val) + 9 L-Aspartyl-tRNA(Asp) + 10 L-Glutamyl-tRNA(Glu) => 810 H+ + 810 Phosphate + 405 ADP + 405 GDP + 7 tRNA(Tyr) + 12 tRNA(Ala) + 3 tRNA(Arg) + 13 tRNA(Asn) + 6 tRNA(Cys) + 13 tRNA(Gln) + 10 tRNA(Gly) + 6 tRNA(His) + 13 tRNA(Ile) + 14 tRNA(Leu) + 11 tRNA(Lys) + 5 tRNA(Met) + 7 tRNA(Phe) + 13 tRNA(Pro) + 12 tRNA(Ser) + 21 tRNA(Thr) + 2 tRNA(Trp) + 15 tRNA(Val) + 9 tRNA(Asp) + 10 tRNA (Glu) + PAS_chr2-1_0292_peptide | cytoplasm | - | - | -
r_PAS_chr2-1_0303_peptide_translation | 1750 H2O + 875 ATP + 875 GTP + 15 L-Tyrosyl-tRNA(Tyr) + 27 L-Alanyl-tRNA(Ala) + 17 L-Arginyl-tRNA(Arg) + 16 L-Asparaginyl-tRNA(Asn) + 7 L-Cysteinyl-tRNA(Cys) + 11 L-Glutaminyl-tRNA(Gln) + 28 Glycyl-tRNA(Gly) + 19 L-Histidyl-tRNA(His) + 40 L-Isoleucyl-tRNA(Ile) + 36 L-Leucyl-tRNA(Leu) + 26 L-Lysine-tRNA (Lys) + 12 L-Methionyl-tRNA (Met) + 24 L-Phenylalanyl-tRNA(Phe) + 19 L-Prolyl-tRNA(Pro) + 25 L-Seryl-tRNA(Ser) + 31 L-Threonyl-tRNA(Thr) + 4 L-Tryptophanyl-tRNA(Trp) + 41 L-Valyl-tRNA(Val) + 17 L-Aspartyl-tRNA(Asp) + 22 L-Glutamyl-tRNA(Glu) => 1750 H+ + 1750 Phosphate + 875 ADP + 875 GDP + 15 tRNA(Tyr) + 27 tRNA(Ala) + 17 tRNA(Arg) + 16 tRNA(Asn) + 7 tRNA(Cys) + 11 tRNA(Gln) + 28 tRNA(Gly) + 19 tRNA(His) + 40 tRNA(Ile) + 36 tRNA(Leu) + 26 tRNA(Lys) + 12 tRNA(Met) + 24 tRNA(Phe) + 19 tRNA(Pro) + 25 tRNA(Ser) + 31 tRNA(Thr) + 4 tRNA(Trp) + 41 tRNA(Val) + 17 tRNA(Asp) + 22 tRNA (Glu) + PAS_chr2-1_0303_peptide | cytoplasm | - | - | -